Organism: Homo sapiens
Category: Metabolic

Reactions
1. NADH + Dihydroxyacetone phosphate + Hydrogen Ion => NAD + Glycerol 3-phosphate; enzyme: Glycerol-3-phosphate dehydrogenase [NAD(+)], cytoplasmic (GPD1)
2. Linoleoyl-CoA + Glycerol 3-phosphate => Coenzyme A + LPA(18:2(9Z,12Z)/0:0); enzyme: Glycerol-3-phosphate acyltransferase 1, mitochondrial (GPAM)
3. LPA(18:2(9Z,12Z)/0:0) + Dihomo-gamma-Linolenoyl-CoA => Coenzyme A + PA(18:2(9Z,12Z)/20:3(8Z,11Z,14Z)); enzyme: 1-acyl-sn-glycerol-3-phosphate acyltransferase alpha (AGPAT1)
4. Water + PA(18:2(9Z,12Z)/20:3(8Z,11Z,14Z)) => DG(18:2(9Z,12Z)/20:3(8Z,11Z,14Z)/0:0) + Phosphate; enzyme: Phosphatidate phosphatase LPIN1 (LPIN1)
5. DG(18:2(9Z,12Z)/20:3(8Z,11Z,14Z)/0:0) + Eicosatetraenoyl-CoA => Coenzyme A + TG(18:2(9Z,12Z)/20:3(8Z,11Z,14Z)/20:4(8Z,11Z,14Z,17Z)); enzyme: Diacylglycerol O-acyltransferase 1 (DGAT1)

Linked pathways
Glycolysis via Dihydroxyacetone phosphate

Proteins
Glycerol-3-phosphate acyltransferase 1, mitochondrial (GPAM, Q9HCL2); Glycerol-3-phosphate dehydrogenase [NAD(+)], cytoplasmic (GPD1, P21695); 1-acyl-sn-glycerol-3-phosphate acyltransferase alpha (AGPAT1, Q99943); Diacylglycerol O-acyltransferase 1 (DGAT1, O75907); Phosphatidate phosphatase LPIN1 (LPIN1, Q14693)

Metabolites
Coenzyme A; DG(18:2(9Z,12Z)/20:3(8Z,11Z,14Z)/0:0); Dihomo-gamma-Linolenoyl-CoA; Dihydroxyacetone phosphate; Eicosatetraenoyl-CoA; Glycerol 3-phosphate; Hydrogen Ion; LPA(18:2(9Z,12Z)/0:0); Linoleoyl-CoA; NAD; NADH; PA(18:2(9Z,12Z)/20:3(8Z,11Z,14Z)); Phosphate; TG(18:2(9Z,12Z)/20:3(8Z,11Z,14Z)/20:4(8Z,11Z,14Z,17Z)); Water

Description
A triglyceride (TG, triacylglycerol, TAG, or triacylglyceride) is an ester derived from glycerol and three fatty acids. Triglycerides are the main constituents of body fat in humans and other animals, as well as vegetable fat. They are also present in the blood to enable the bidirectional transference of adipose fat and blood glucose from the liver, and are a major component of human skin oils. (Wikipedia) De novo biosynthesis of triglycerides is also known as the phosphatidic acid pathway, and it is mainly associated with the liver and adipose tissue. All membrane-localized enzymes are coloured dark green in the image. First, dihydroxyacetone phosphate (or glycerone phosphate) from glycolysis is used by the cytosolic enzyme glycerol-3-phosphate dehydrogenase [NAD(+)] to synthesize sn-glycerol 3-phosphate. Second, the mitochondrial outer membrane enzyme glycerol-3-phosphate acyltransferase esterifies an acyl-group to the sn-1 position of sn-glycerol 3-phosphate to form 1-acyl-sn-glycerol 3-phosphate (lysophosphatidic acid or LPA). The next three steps are localized to the endoplasmic reticulum membrane. The enzyme 1-acyl-sn-glycerol-3-phosphate acyltransferase converts LPA into phosphatidic acid (1,2-diacyl-sn-glycerol 3-phosphate) by esterifying an acyl-group to the sn-2 position of the glycerol backbone. Next, magnesium-dependent phosphatidate phosphatase catalyzes the conversion of phosphatidic acid into diacylglycerol. Last, the enzyme diacylglycerol O-acyltransferase synthesizes triacylglycerol from diacylglycerol and a fatty acyl-CoA.

References
PMID 18238778, PMID 21873652, PMID 16214399, PMID 8944226, PMID 24549054, PMID 7772607, PMID 14702039, PMID 17974005

Pathway: De Novo Triacylglycerol Biosynthesis TG(18:2(9Z,12Z)/20:3(8Z,11Z,14Z)/20:4(8Z,11Z,14Z,17Z)) (SMP0033268, PW034170)